One subsystem of Brevundimonas-naejangsanensis (paromita98/RECONSTRUCTION-OF-GENOME-SCALE-METABOLIC-MODEL), a genome-scale metabolic model of Brevundimonas naejangsanensis: 3 reactions.

- 4-Methyl-5--2-phosphoethyl-thiazole + 4-Amino-2-methyl-5-diphosphomethylpyrimidine => PPi + Thiamine phosphate in the cytosol. 2-methyl-4-amino-5-hydroxymethylpyrimidine-diphosphate:4-methyl-5-(2-phosphoethyl)-thiazole 2-methyl-4-aminopyridine-5-methenyltransferase (EC 2.5.1.3), no gene assigned.
- H+ + ATP + Thiamine phosphate => TPP + ADP in the cytosol. ATP:thiamin-phosphate phosphotransferase (EC 2.7.4.16), no gene assigned.
- H+ + 4-Amino-2-methyl-5-diphosphomethylpyrimidine + 2-(2-Carboxy-4-methylthiazol-5-yl)ethyl phosphate => PPi + CO2 + Thiamine phosphate in the cytosol. thiamine-phosphate diphosphorylase (EC 2.5.1.3), no gene assigned.

Subsystem: thiamine diphosphate biosynthesis II (Bacillus)